Pathway: Butanoate metabolism - Bacillus cereus NC7401
KEGG pathway bnc00650
Organism: Bacillus cereus NC7401 (Prokaryotes > Bacteria > Bacilli > Bacillus)
The steps and any description are KEGG's general ones. This genome's genes are matched to them by orthology.
Class: Metabolism > Carbohydrate metabolism

## GABA (gamma-Aminobutyrate) shunt (module M00027, partly present)
1. L-Glutamate => 4-Aminobutanoate. Reaction R00261. No gene is listed for this step.
2. 4-Aminobutanoate <=> Succinate semialdehyde. 4-Aminobutanoate + 2-Oxoglutarate <=> Succinate semialdehyde + L-Glutamate (R01648, EC 2.6.1.19). Catalysed by 4-aminobutyrate aminotransferase / (S)-3-amino-2-methylpropionate transaminase / 5-aminovalerate transaminase: BCN_0322.
3. Succinate semialdehyde => Succinate. Succinate semialdehyde + NAD+ + H2O <=> Succinate + NADH + H+ (R00713, EC 1.2.1.16). Catalysed by succinate-semialdehyde dehydrogenase / glutarate-semialdehyde dehydrogenase: BCN_0324. Alternatively: Succinate semialdehyde + NADP+ + H2O <=> Succinate + NADPH + H+ (R00714, EC 1.2.1.16, 1.2.1.79). Catalysed by succinate-semialdehyde dehydrogenase / glutarate-semialdehyde dehydrogenase: BCN_0324.

## Ketone body biosynthesis, acetyl-CoA => acetoacetate/3-hydroxybutyrate/acetone (module M00088, partly present)
1. Acetyl-CoA <=> Acetoacetyl-CoA. 2 Acetyl-CoA <=> CoA + Acetoacetyl-CoA (R00238, EC 2.3.1.9). Catalysed by acetyl-CoA C-acetyltransferase: BCN_3930, BCN_3441, BCN_5274.
2. Acetoacetyl-CoA + Acetyl-CoA => (S)-3-Hydroxy-3-methylglutaryl-CoA. Reaction R01978. No gene is listed for this step.
3. (S)-3-Hydroxy-3-methylglutaryl-CoA => Acetoacetate + Acetyl-CoA. (S)-3-Hydroxy-3-methylglutaryl-CoA <=> Acetyl-CoA + Acetoacetate (R01360, EC 4.1.3.4). Catalysed by hydroxymethylglutaryl-CoA lyase: BCN_2423.
4. Acetoacetate <=> (R)-3-Hydroxybutanoate. (R)-3-Hydroxybutanoate + NAD+ <=> Acetoacetate + NADH + H+ (R01361, EC 1.1.1.30). Catalysed by 3-hydroxybutyrate dehydrogenase: BCN_3938.
5. From the product of step 3: Acetoacetate => Acetone. Reaction R01366. No gene is listed for this step.

## Further reactions
Acetoacetyl-CoA <=> Acetoacetate. Acetoacetyl-CoA + Acetate <=> Acetoacetate + Acetyl-CoA (R01359, EC 2.8.3.8). Catalysed by acetate CoA/acetoacetate CoA-transferase alpha subunit: BCN_2223; acetate CoA/acetoacetate CoA-transferase beta subunit: BCN_2224.
Succinate <=> Fumarate. Quinone + Succinate <=> Hydroquinone + Fumarate (R02164, EC 1.3.5.1). Catalysed by succinate dehydrogenase flavoprotein subunit: BCN_4420; succinate dehydrogenase iron-sulfur subunit: BCN_4419; succinate dehydrogenase cytochrome b subunit: BCN_4421.
Pyruvate => Acetyl-CoA. Acetyl-CoA + Formate <=> CoA + Pyruvate (R00212, EC 2.3.1.54). Catalysed by formate C-acetyltransferase: BCN_0486.
Pyruvate => (S)-2-Acetolactate. (S)-2-Acetolactate + CO2 <=> 2 Pyruvate (R00226, EC 2.2.1.6). Catalysed by acetolactate synthase I/II/III large subunit: BCN_0332, BCN_0865, BCN_1375, BCN_1778; acetolactate synthase I/III small subunit: BCN_1376.
(S)-2-Acetolactate => (R)-Acetoin. (S)-2-Acetolactate <=> (R)-Acetoin + CO2 (R02948, EC 4.1.1.5). Catalysed by acetolactate decarboxylase: BCN_0866.
(R)-Acetoin <=> (R,R)-Butane-2,3-diol. (R,R)-Butane-2,3-diol + NAD+ <=> (R)-Acetoin + NADH + H+ (R02946, EC 1.1.1.4). Catalysed by (R,R)-butanediol dehydrogenase / meso-butanediol dehydrogenase / diacetyl reductase: BCN_0650, BCN_0830.
Diacetyl => (R)-Acetoin. (R)-Acetoin + NAD+ <=> Diacetyl + NADH + H+ (R02855, EC 1.1.1.303). Catalysed by (R,R)-butanediol dehydrogenase / meso-butanediol dehydrogenase / diacetyl reductase: BCN_0650, BCN_0830.
Pyruvate => Acetyl-CoA. 2 Reduced ferredoxin + Acetyl-CoA + CO2 + 2 H+ <=> 2 Oxidized ferredoxin + Pyruvate + CoA (R01196, EC 1.2.7.11). Catalysed by 2-oxoglutarate/2-oxoacid ferredoxin oxidoreductase subunit alpha: BCN_3602; 2-oxoglutarate/2-oxoacid ferredoxin oxidoreductase subunit beta: BCN_3601.
Butanal => Butanoyl-CoA. Butanal + CoA + NAD+ <=> Butanoyl-CoA + NADH + H+ (R01172, EC 1.2.1.10). Catalysed by acetaldehyde dehydrogenase / alcohol dehydrogenase: BCN_4281.
Butanoyl-CoA <=> Butanoylphosphate. Butanoyl-CoA + Orthophosphate <=> CoA + Butanoylphosphate (R01174, EC 2.3.1.19). Catalysed by phosphate butyryltransferase: BCN_4079.
Butanoyl-CoA => Crotonoyl-CoA. Butanoyl-CoA + FAD <=> FADH2 + Crotonoyl-CoA (R01175, EC 1.3.8.1). Catalysed by butyryl-CoA dehydrogenase: BCN_5271.
Butanoyl-CoA <=> Butanoic acid. Butanoyl-CoA + Acetate <=> Butanoic acid + Acetyl-CoA (R01179, EC 2.8.3.8). Catalysed by acetate CoA/acetoacetate CoA-transferase alpha subunit: BCN_2223; acetate CoA/acetoacetate CoA-transferase beta subunit: BCN_2224.
Butanoic acid <=> Butanoylphosphate. ATP + Butanoic acid <=> ADP + Butanoylphosphate (R01688, EC 2.7.2.7). Catalysed by butyrate kinase: BCN_4077.
Crotonoyl-CoA <=> (S)-3-Hydroxybutanoyl-CoA. (S)-3-Hydroxybutanoyl-CoA <=> Crotonoyl-CoA + H2O (R03026, EC 4.2.1.150). Catalysed by short-chain-enoyl-CoA hydratase: BCN_2424.
(S)-3-Hydroxybutanoyl-CoA <=> Acetoacetyl-CoA. (S)-3-Hydroxybutanoyl-CoA + NAD+ <=> Acetoacetyl-CoA + NADH + H+ (R01975, EC 1.1.1.35). Catalysed by 3-hydroxyacyl-CoA dehydrogenase: BCN_4905.
(S)-3-Hydroxybutanoyl-CoA <=> Acetoacetyl-CoA. (S)-3-Hydroxybutanoyl-CoA + NADP+ <=> Acetoacetyl-CoA + NADPH + H+ (R01976, EC 1.1.1.157). Catalysed by 3-hydroxybutyryl-CoA dehydrogenase: BCN_5273.
(R)-3-Hydroxybutanoyl-CoA <=> Acetoacetyl-CoA. (R)-3-Hydroxybutanoyl-CoA + NADP+ <=> Acetoacetyl-CoA + NADPH + H+ (R01977, EC 1.1.1.36). Catalysed by acetoacetyl-CoA reductase: BCN_1290.
(R)-3-Hydroxybutanoyl-CoA <=> Crotonoyl-CoA. (R)-3-Hydroxybutanoyl-CoA <=> Crotonoyl-CoA + H2O (R03027, EC 4.2.1.55). Catalysed by 3-hydroxybutyryl-CoA dehydratase: BCN_1286.
(R)-3-Hydroxybutanoyl-CoA <=> Poly-beta-hydroxybutyrate. n (R)-3-Hydroxybutanoyl-CoA <=> Poly-beta-hydroxybutyrate + n CoA (R04254, EC 2.3.1.304). Catalysed by poly[(R)-3-hydroxyalkanoate] polymerase subunit PhaC: BCN_1291.
Succinyl-CoA <=> Succinate. Succinyl-CoA + Acetate <=> Acetyl-CoA + Succinate (R10343, EC 2.8.3.18). Catalysed by succinyl-CoA:acetate CoA-transferase: BCN_1790.
meso-2,3-Butanediol <=> (S)-Acetoin. meso-2,3-Butanediol + NAD+ <=> (S)-Acetoin + NADH + H+ (R10504, EC 1.1.1.-). Catalysed by (R,R)-butanediol dehydrogenase / meso-butanediol dehydrogenase / diacetyl reductase: BCN_0650, BCN_0830.

## Compounds on the reference map, across all species
Pyruvate; Acetyl-CoA; L-Glutamate; 2-Oxoglutarate; Succinate; Succinyl-CoA; Fumarate; Methanol; Butanoyl-CoA; Acetoacetate; Acetone; Succinate semialdehyde; Butanoic acid; Acetoacetyl-CoA; 4-Aminobutanoate; (S)-3-Hydroxy-3-methylglutaryl-CoA; (R)-Malate; Diacetyl; (R)-Acetoin; Crotonoyl-CoA; 4-Hydroxybutanoic acid; (R)-3-Hydroxybutanoate; (S)-3-Hydroxybutanoyl-CoA; Maleic acid; Butanal; (S)-Acetoin; Propan-2-ol; Vinylacetyl-CoA; Glutaconyl-1-CoA; Butanoylphosphate; 2-Hydroxyglutarate; (R,R)-Butane-2,3-diol; (S,S)-Butane-2,3-diol; 2-Hydroxyglutaryl-CoA; (R)-3-Hydroxybutanoyl-CoA; (R)-3-((R)-3-Hydroxybutanoyloxy)butanoate; (S)-2-Acetolactate; 1-Butanol; Poly-beta-hydroxybutyrate; 3-Butynoate; 3-Butyn-1-al; 3-Butyn-1-ol; 4-Hydroxybutyryl-CoA; Methyl acetate; meso-2,3-Butanediol; Propane; Butane

## Related pathways
Glycolysis / Gluconeogenesis; Citrate cycle (TCA cycle); Alanine, aspartate and glutamate metabolism; Arginine and proline metabolism; Pyruvate metabolism; Vitamin B6 metabolism
